One subsystem of reconC (resendislab/Modeling_Heterogeneity_Cancer_Metabolism_MICOM), a genome-scale metabolic model of Homo sapiens: 24 reactions and 24 genes.

reaction | equation | compartment | EC | gene rule | PMID
adenylate kinase, mitochondrial | ATP(4-) + AMP(2-) <=> 2 ADP(3-) | mitochondrion | 2.7.4.3 | AK2 [HGNC:362] or AK4 [HGNC:363] | 11485571, 195572, 8843353, 9434148
adentylate kinase (GTP) | AMP(2-) + GTP(4-) <=> ADP(3-) + GDP(3-) | mitochondrion | 2.7.4.10, 2.7.4.4 | AK3 [HGNC:17376] | 11485571
nucleoside-diphosphate kinase (ATP:dUDP), mitochondrial | ATP(4-) + dUDP(3-) <=> ADP(3-) + dUTP | mitochondrion | 2.7.4.6 | NME6 [HGNC:20567] or NME4 [HGNC:7852] | 9099850
uridylate kinase (dUMP), mitochondrial | ATP(4-) + dUMP(2-) <=> ADP(3-) + dUDP(3-) | mitochondrion | 2.7.4.13, 2.7.4.4, 2.7.4.9 | DTYMK [HGNC:3061] | 17999954
deoxyguanylate kinase (dGMP:ATP) | ATP(4-) + dGMP(2-) <=> ADP(3-) + dGDP(2-) | cytoplasm | 2.7.4.12, 2.7.4.13, 2.7.4.8 | GUK1 [HGNC:4693] | -
adentylate kinase (GTP) | AMP(2-) + GTP(4-) <=> ADP(3-) + GDP(3-) | cytoplasm | 2.7.4.10, 2.7.4.4 | AK5 [HGNC:365] | 9434148
guanylate kinase (GMP:ATP) | ATP(4-) + GMP(2-) <=> ADP(3-) + GDP(3-) | cytoplasm | 2.7.4.8 | GUK1 [HGNC:4693] | -
ribonucleoside-diphosphate reductase (ADP) | ADP(3-) + thioredoxin => H2O + dADP(3-) + thioredoxin disulfide | cytoplasm | 1.7.14.1 | (RRM1 [HGNC:10451] and RRM2 [HGNC:10452]) or RRM2B [HGNC:17296] | 14729598
thioredoxin reductase (NADPH) | H+ + NADPH(4-) + thioredoxin disulfide => NADP(3-) + thioredoxin | cytoplasm | 1.8.1.9 | TXNRD1 [HGNC:12437] | 8577704, 8999974
ribonucleoside-diphosphate reductase (UDP) | UDP(3-) + thioredoxin => H2O + dUDP(3-) + thioredoxin disulfide | cytoplasm | 1.7.14.1 | (RRM1 [HGNC:10451] and RRM2 [HGNC:10452]) or RRM2B [HGNC:17296] | 14729598
2-Deoxyadenosine 5-diphosphate:oxidized-thioredoxin 2-oxidoreductase Purine metabolism EC:1.17.4.1 | H2O + dGTP + thioredoxin disulfide <=> GTP(4-) + thioredoxin | cytoplasm | 1.17.4.1 | RRM1 [HGNC:10451] and RRM2 [HGNC:10452] and RRM2B [HGNC:17296] | 6121703, 8074691
adenylosuccinate synthase | L-aspartate(1-) + GTP(4-) + IMP(2-) => 2 H+ + phosphate + GDP(3-) + N(6)-(1,2-dicarboxylatoethyl)-AMP(4-) | cytoplasm | 6.3.4.4 | ADSS1 [HGNC:20093] or ADSS2 [HGNC:292] | 1592113
adenylosuccinate lyase | N(6)-(1,2-dicarboxylatoethyl)-AMP(4-) => AMP(2-) + fumarate(2-) | cytoplasm | 4.3.2.2 | ADSL [HGNC:291] | 1302001, 2004782
Adenosine monophosphate deaminase | H2O + H+ + AMP(2-) => ammonium + IMP(2-) | cytoplasm | 3.5.4.6 | AMPD1 [HGNC:468] or AMPD2 [HGNC:469] or AMPD3 [HGNC:470] | 1400401, 2345176
IMP dehydrogenase | H2O + NAD(1-) + IMP(2-) => H+ + NADH(2-) + 5'-xanthylate(2-) | cytoplasm | 1.1.1.205 | IMPDH1 [HGNC:6052] or IMPDH2 [HGNC:6053] | 16464785
UMP kinase (GTP) | GTP(4-) + UMP(2-) <=> UDP(3-) + GDP(3-) | cytoplasm | 2.7.4.14 | CMPK1 [HGNC:18170] | 10462544, 11912132
UMP kinase | ATP(4-) + UMP(2-) <=> ADP(3-) + UDP(3-) | cytoplasm | 2.7.4.14, 2.7.4.22, 2.7.4.4 | CMPK1 [HGNC:18170] | -
2-Deoxyadenosine 5-diphosphate:oxidized-thioredoxin 2-oxidoreductase Purine metabolism EC:1.17.4.1 | H2O + dCTP + thioredoxin disulfide <=> CTP(4-) + thioredoxin | cytoplasm | 1.17.4.1 | RRM1 [HGNC:10451] and RRM2 [HGNC:10452] and RRM2B [HGNC:17296] | 6121703, 8074691
2-Deoxyadenosine 5-diphosphate:oxidized-thioredoxin 2-oxidoreductase Purine metabolism EC:1.17.4.1 | H2O + dUTP + thioredoxin disulfide <=> UTP(4-) + thioredoxin | cytoplasm | 1.17.4.1 | RRM1 [HGNC:10451] and RRM2 [HGNC:10452] and RRM2B [HGNC:17296] | 6121703, 8074691
CTP synthase (NH3) | ammonium + ATP(4-) + UTP(4-) => ADP(3-) + 2 H+ + phosphate + CTP(4-) | cytoplasm | 6.3.4.2 | CTPS1 [HGNC:2519] or CTPS2 [HGNC:2520] | -
thymidylate synthase | dUMP(2-) + (6R)-5,10-methylenetetrahydrofolate(2-) => dihydrofolate(2-) + dTMP(2-) | cytoplasm | 2.1.1.45 | TYMS [HGNC:12441] | 14967037, 2243092
dTMP kinase | ATP(4-) + dTMP(2-) => ADP(3-) + dTDP(3-) | cytoplasm | 2.7.4.12, 2.7.4.13, 2.7.4.9 | DTYMK [HGNC:3061] | -
deoxyguanylate kinase (dGMP:dATP) (mitochondrial) | dATP(4-) + dGMP(2-) <=> dADP(3-) + dGDP(2-) | mitochondrion | 2.7.4.8 | - | -
nucleoside-diphosphate kinase (ATP:dADP), mitochondrial | ATP(4-) + dADP(3-) => ADP(3-) + dATP(4-) | mitochondrion | 2.7.4.6 | NME6 [HGNC:20567] or NME4 [HGNC:7852] | 9099850

Genes: AK2, AK4, AK5, AK3, ADSL, ADSS1, ADSS2, AMPD1, AMPD2, AMPD3, CTPS1, CTPS2, GUK1, DTYMK, IMPDH1, IMPDH2, NME6, NME4, RRM1, RRM2, RRM2B, TYMS, TXNRD1, CMPK1

Subsystem: Nucleotide interconversion